# Chloroalkane and chloroalkene degradation - Bacillus thuringiensis BMB171
KEGG pathway btb00625
Organism: Bacillus thuringiensis BMB171 (Prokaryotes > Bacteria > Bacilli > Bacillus)
Derived from the reference map by orthology, which does not show that the pathway is active here.
Class: Metabolism > Xenobiotics biodegradation and metabolism

[Reactions]
* Chloroacetaldehyde => Chloroacetic acid. Chloroacetaldehyde + NAD+ + H2O <=> Chloroacetic acid + NADH + H+ (R05286, EC 1.2.1.3). Catalysed by aldehyde dehydrogenase (NAD+): BMB171_C1129, BMB171_C2534, dhaS (BMB171_C3229), BMB171_P0163.
* Chloroacetic acid => Glycolate. Chloroacetic acid + H2O <=> Glycolate + Hydrochloric acid (R05287, EC 3.8.1.2). Catalysed by 2-haloacid dehalogenase: BMB171_C3020, BMB171_C5002.
* trans-3-Chloro-2-propene-1-ol => trans-3-Chloroallyl aldehyde. trans-3-Chloro-2-propene-1-ol + NAD+ <=> trans-3-Chloroallyl aldehyde + NADH + H+ (R05233, EC 1.1.1.1). Catalysed by S-(hydroxymethyl)glutathione dehydrogenase / alcohol dehydrogenase: BMB171_C2803, BMB171_P0008; acetaldehyde dehydrogenase / alcohol dehydrogenase: BMB171_C4032; alcohol dehydrogenase, propanol-preferring: BMB171_C1997.
* trans-3-Chloroallyl aldehyde => trans-3-Chloroacrylic acid. trans-3-Chloroallyl aldehyde + H2O <=> trans-3-Chloroacrylic acid + 2 H+ (R05237, EC 1.2.1.3). Catalysed by aldehyde dehydrogenase (NAD+): BMB171_C1129, BMB171_C2534, dhaS, BMB171_P0163.
* cis-3-Chloro-2-propene-1-ol => cis-3-Chloroallyl aldehyde. cis-3-Chloro-2-propene-1-ol + NAD+ <=> cis-3-Chloroallyl aldehyde + NADH + H+ (R05234, EC 1.1.1.1). Catalysed by S-(hydroxymethyl)glutathione dehydrogenase / alcohol dehydrogenase: BMB171_C2803, BMB171_P0008; acetaldehyde dehydrogenase / alcohol dehydrogenase: BMB171_C4032; alcohol dehydrogenase, propanol-preferring: BMB171_C1997.
* cis-3-Chloroallyl aldehyde => cis-3-Chloroacrylic acid. cis-3-Chloroallyl aldehyde + H2O <=> cis-3-Chloroacrylic acid + 2 H+ (R05238, EC 1.2.1.3). Catalysed by aldehyde dehydrogenase (NAD+): BMB171_C1129, BMB171_C2534, dhaS, BMB171_P0163.
